Organism: Saccharomyces cerevisiae
Category: Metabolite Pathway / Metabolic

## Summary
The biosynthesis of cardiolipin (CL) begins in the endoplasmic reticulum. Glycerone phosphate interacts with an NADPH resulting in the release of NADP and glycerol 3-phosphate. Glycerol 3-phosphate reacts with glycerol-3-phosphate O-acyltransferase resulting in the release of 1-acyl-sn-glycerol 3-phosphate (lysophosphatidic acid or LysoPA). The resulting compound reacts with an acyl-CoA via lysophosphatidate acyltransferase, resulting in the release of a phosphatidic acid (PA or 1,2-diacyl-sn-glycerol 3-phosphate). Phosphatidic acid is transported to the mitochondrial outer membrane. Once in, it gets transported into the mitochondrial inner membrane. The phosphatidic acid reacts with cytidine triphosphate through a phosphatidate cytidyltransferase resulting in the release of a CDP-diacylglycerol (CDP-DG). The resulting compound reacts with a glycerol 3-phosphate through a CDP-diacylglycerol-glycerol-3-phosphate 3-phosphatidyltransferase resulting in the release of cytidine monophosphate and phosphatidylglycerophosphate (PGP). PGP reacts with phosphatidylglycerophosphatase GEP4 resulting in the release of phosphatidylglycerol (PG). PG reacts with a CDP-DG through a cardiolipin synthase resulting in the release of CL and cytidine monophosphate. Cardiolipin remodelling begins with the removal of an acyl chain to form 1-monolysocardiolipin (1-MLCL) via the lipase Cld1p. This is followed by the enzyme Taz1p transferring an acyl chain from a phospholipid (e.g. phosphatidylcholine) to reform cardiolipin.

## Reactions
1. Hydrogen Ion + Glycerone phosphate + NADPH => NADP + Glycerol 3-phosphate
2. (2E)-Hexadecenoyl-CoA + Glycerol 3-phosphate => Coenzyme A + 1-palmitoylglycerol 3-phosphate; catalyst: Glycerol-3-phosphate O-acyltransferase (GPT2, SCT1)
3. Palmityl-CoA + 1-palmitoylglycerol 3-phosphate => Coenzyme A + PA(10:0/18:1(9Z)); catalyst: oleoyl-CoA: lysophosphatidate acyltransferase (LOA1, ALE1, TGL4, SLC1, TGL5)
4. Transport: PA(10:0/18:1(9Z)) [Mitochondrial Outer Membrane] => PA(10:0/18:1(9Z)) [Inner Membrane]; transporter: Ups1/Mdm35p heterodimer (UPS1, MDM35)
5. Transport: PA(10:0/18:1(9Z)) [Endoplasmic Reticulum] => PA(10:0/18:1(9Z)) [Mitochondrial Outer Membrane]; transporter: ERMES COMPLEX (MMM1, MDM12, MDM10, MDM34)
6. Cytidine triphosphate + Hydrogen Ion + PA(10:0/18:1(9Z)) => CDP-DG(10:0/18:1(9Z)) + Pyrophosphate; catalyst: Phosphatidate cytidylyltransferase (CDS1, TAM41); EC 2.7.7.41
7. CDP-DG(10:0/18:1(9Z)) + Glycerol 3-phosphate => Cytidine monophosphate + PGP(16:0/16:0) + Hydrogen Ion; catalyst: CDP-diacylglycerol--glycerol-3-phosphate 3-phosphatidyltransferase (PGS1); EC 2.7.8.5
8. Water + PGP(16:0/16:0) => PG(16:0/16:0) + Phosphate; catalyst: Phosphatidylglycerophosphatase GEP4, mitochondrial (GEP4); EC 3.1.3.27
9. PG(16:0/16:0) + CDP-DG(16:0/16:0) => Cytidine monophosphate + Hydrogen Ion + CL(10:0/18:1(9Z)/22:1(11Z)/22:1(11Z)); catalyst: Cardiolipin synthase (CMP-forming) (CRD1); EC 2.7.8.41
10. CL(10:0/18:1(9Z)/22:1(11Z)/22:1(11Z)) => CL(10:0/18:1(9Z)/22:1(11Z)/22:1(11Z)) (the change is not specified)
11. CL(10:0/18:1(9Z)/22:1(11Z)/22:1(11Z)) => 1-MLCL(0:0/16:0/16:0/16:0); catalyst: lipase Cldp1 (CENPK1137D_3078)
12. 1-MLCL(0:0/16:0/16:0/16:0) => 2-MLCL(16:0/16:0/16:0/0:0)
13. 2-MLCL(16:0/16:0/16:0/0:0) => 2-MLCL(16:0/16:0/16:0/0:0) (the change is not specified)
14. 2-MLCL(16:0/16:0/16:0/0:0) => CL(10:0/18:1(9Z)/22:1(11Z)/22:1(11Z)); catalyst: transacylase Taz1p (CENPK1137D_1833)

## Proteins
Glycerol-3-phosphate O-acyltransferase 2 (GPT2, P36148); Glycerol-3-phosphate O-acyltransferase 1 (SCT1, P32784); acyl-CoA:lyso-phospholipid acyltransferase (ALE1, Q08548); Probable 1-acyl-sn-glycerol-3-phosphate acyltransferase (SLC1, P33333); Lipase 4 (TGL4, P36165); Lysophosphatidic acid:oleoyl-CoA acyltransferase 1 (LOA1, Q06508); Lipase 5 (TGL5, Q12043); CDP-diacylglycerol--glycerol-3-phosphate 3-phosphatidyltransferase (PGS1, P25578); Phosphatidate cytidylyltransferase, mitochondrial (TAM41, P53230); Phosphatidylglycerophosphatase GEP4, mitochondrial (GEP4, P38812); Protein UPS1, mitochondrial (UPS1, Q05776); Mitochondrial distribution and morphology protein 34 (MDM34, P53083); Phosphatidate cytidylyltransferase (CDS1, P38221); Mitochondrial distribution and morphology protein 35 (MDM35, O60200); Maintenance of mitochondrial morphology protein 1 (MMM1, P41800); Mitochondrial distribution and morphology protein 10 (MDM10, P18409); Mitochondrial distribution and morphology protein 12 (MDM12, Q92328); Cardiolipin synthase (CMP-forming) (CRD1, Q07560); lipase Cldp1 (CENPK1137D_3078, N1P9W4); transacylase Taz1p (CENPK1137D_1833, N1NWI7)

## Metabolites
(2E)-Hexadecenoyl-CoA; 1-MLCL(0:0/16:0/16:0/16:0); 1-palmitoylglycerol 3-phosphate; 2-MLCL(16:0/16:0/16:0/0:0); CDP-DG(10:0/18:1(9Z)); CDP-DG(16:0/16:0); CL(10:0/18:1(9Z)/22:1(11Z)/22:1(11Z)); Coenzyme A; Cytidine monophosphate; Cytidine triphosphate; Glycerol 3-phosphate; Glycerone phosphate; Hydrogen Ion; NADP; NADPH; PA(10:0/18:1(9Z)); PG(16:0/16:0); PGP(16:0/16:0); Palmityl-CoA; Phosphate; Pyrophosphate; Water

## References
PMID 8196651, PMID 7961476, PMID 15210723, PMID 7476212, PMID 8789261, PMID 9169874, PMID 11544256, PMID 8196765, PMID 24374639, PMID 7608137, PMID 1332308, PMID 8972579, PMID 8203164

Pathway: Cardiolipin Biosynthesis CL(10:0/18:1(9Z)/22:1(11Z)/22:1(11Z)) (SMP0005008, PW005806)